# Metabolic pathways - Devosia neptuniae (part 7 of 7)
KEGG pathway dnp01100
Organism: Devosia neptuniae (Prokaryotes > Bacteria > Alphaproteobacteria > Devosia)
The steps and any description are KEGG's general ones. This genome's genes are matched to them by orthology.

Further reactions:
* Lactosylceramide sulfate <=> Gangliotriaosylceramide-II3 sulfate. Gangliotriaosylceramide-II3 sulfate + H2O <=> Lactosylceramide sulfate + N-Acetyl-D-galactosamine (R12963, EC 3.2.1.52). Catalysed by hexosaminidase: N8A98_06380.
* Glutathione <=> Cys-Gly. Glutathione + H2O <=> Cys-Gly + L-Glutamate (R00494, EC 3.4.19.13). Catalysed by gamma-glutamyltranspeptidase / glutathione hydrolase: N8A98_16410.
* Cys-Gly <=> Glycine + L-Cysteine. Cys-Gly + H2O <=> L-Cysteine + Glycine (R00899, EC 3.4.11.1, 3.4.11.2). Catalysed by leucyl aminopeptidase: N8A98_00895, N8A98_06110, N8A98_21990; aminopeptidase N: pepN (N8A98_23260).
* Glutathione <=> (5-L-Glutamyl)-L-amino acid. Glutathione + L-Amino acid <=> Cys-Gly + (5-L-Glutamyl)-L-amino acid (R01262, EC 2.3.2.2). Catalysed by gamma-glutamyltranspeptidase / glutathione hydrolase: N8A98_16410.
* Glutathione <=> R-S-Glutathione. RX + Glutathione <=> Halide + R-S-Glutathione (R03522, EC 2.5.1.18). Catalysed by glutathione S-transferase: N8A98_03450, N8A98_08580, N8A98_10665, N8A98_11540, N8A98_13315, N8A98_13640, N8A98_14170, N8A98_16735, N8A98_18600, N8A98_20830.
* R-S-Glutathione <=> R-S-Cysteinylglycine. R-S-Glutathione + H2O <=> R-S-Cysteinylglycine + L-Glutamate (R03916, EC 2.3.2.2). Catalysed by gamma-glutamyltranspeptidase / glutathione hydrolase: N8A98_16410.
* R-S-Cysteinylglycine <=> S-Substituted L-cysteine. R-S-Cysteinylglycine + H2O <=> S-Substituted L-cysteine + Glycine (R04951, EC 3.4.11.1, 3.4.11.2). Catalysed by leucyl aminopeptidase: N8A98_00895, N8A98_06110, N8A98_21990; aminopeptidase N: pepN.
* Glutathione disulfide <=> Glutathione. 2 Glutathione + NADP+ <=> Glutathione disulfide + NADPH + H+ (R00115, EC 1.8.1.7). Catalysed by glutathione reductase (NADPH): gorA (N8A98_23145).
* Glutathione <=> 5-Oxoproline + Cys-Gly. Glutathione <=> Cys-Gly + 5-Oxoproline (R11861, EC 4.3.2.7). Catalysed by glutathione-specific gamma-glutamylcyclotransferase: N8A98_10880, N8A98_10930.
* Glutathione disulfide <=> Glutathione. Hydrogen peroxide + 2 Glutathione <=> Glutathione disulfide + 2 H2O (R00274, EC 1.11.1.9). Catalysed by glutathione peroxidase: N8A98_08655.
* Glutathione disulfide <=> Glutathione. 2 Glutathione + ROOH <=> Glutathione disulfide + H2O + ROH (R12578, EC 1.11.1.27). Catalysed by glutaredoxin/glutathione-dependent peroxiredoxin: N8A98_04450.
* L-Fucose <=> L-Fucono-1,5-lactone. L-Fucose + NAD+ <=> L-Fucono-1,5-lactone + NADH + H+ (R08926, EC 1.1.1.122). Catalysed by D-threo-aldose 1-dehydrogenase: N8A98_16930.
* Peptide <=> L-Proline. Peptide + H2O <=> L-Proline + Peptide (R00135, EC 3.4.11.5). Catalysed by proline iminopeptidase: pip (N8A98_12370).
* 4-Hydroxy-2-oxoglutarate <=> Glyoxylate. 4-Hydroxy-2-oxoglutarate <=> Pyruvate + Glyoxylate (R00470, EC 4.1.3.42). Catalysed by 2-dehydro-3-deoxyphosphogluconate aldolase / (4S)-4-hydroxy-2-oxoglutarate aldolase: eda.
* ITP <=> IMP. ITP + H2O <=> IMP + Diphosphate (R00720, EC 3.6.1.66). Catalysed by XTP/dITP diphosphohydrolase: N8A98_09285; nucleoside triphosphate diphosphatase: mazG.
* ITP <=> IDP. ATP + IDP <=> ADP + ITP (R00722, EC 2.7.4.6). Catalysed by nucleoside-diphosphate kinase: ndk.
* Ethanol <=> Acetaldehyde. Ethanol + NAD+ <=> Acetaldehyde + NADH + H+ (R00754, EC 1.1.1.1). Catalysed by S-(hydroxymethyl)glutathione dehydrogenase / alcohol dehydrogenase: N8A98_17690.
* Mannitol <=> D-Fructose. Mannitol + NAD+ <=> D-Fructose + NADH + H+ (R00868, EC 1.1.1.67). Catalysed by mannitol 2-dehydrogenase: N8A98_13930.
* Dolichyl phosphate D-mannose <=> GDP-mannose + Dolichyl phosphate. GDP-mannose + Dolichyl phosphate <=> GDP + Dolichyl phosphate D-mannose (R01009, EC 2.4.1.83). Catalysed by dolichol-phosphate mannosyltransferase: N8A98_11885.
* D-Ribose <=> D-Ribose 5-phosphate. ATP + D-Ribose <=> ADP + D-Ribose 5-phosphate (R01051, EC 2.7.1.15). Catalysed by ribokinase: N8A98_08550.
* O-Acetyl-L-homoserine <=> L-Homocysteine. O-Acetyl-L-homoserine + Hydrogen sulfide <=> L-Homocysteine + Acetate (R01287, EC 2.5.1.49). Catalysed by O-acetylhomoserine (thiol)-lyase: N8A98_17125.
* 5-Methylcytosine <=> Thymine. 5-Methylcytosine + H2O <=> Thymine + Ammonia (R01411, EC 3.5.4.1). Catalysed by cytosine/creatinine deaminase: N8A98_16400, N8A98_19125.
* 1,4-beta-D-Xylan <=> D-Xylose. D-Xylose + 1,4-beta-D-Xylan <=> 1,4-beta-D-Xylan + H2O (R01433, EC 3.2.1.37). Catalysed by xylan 1,4-beta-xylosidase: N8A98_03280, N8A98_09185.
* D-Xylose <=> D-Xylonolactone. D-Xylose + NAD+ <=> D-Xylonolactone + NADH + H+ (R01429, EC 1.1.1.175). Catalysed by D-xylose 1-dehydrogenase: N8A98_03710, N8A98_05335.
* D-Xylonate <=> 2-Dehydro-3-deoxy-D-xylonate. D-Xylonate <=> 2-Dehydro-3-deoxy-D-xylonate + H2O (R02429, EC 4.2.1.82). Catalysed by xylonate dehydratase: N8A98_20290.
* D-Xylose <=> D-Xylulose (R01432, EC 5.3.1.5). Catalysed by xylose isomerase: N8A98_03815, xylA.
* Cob(I)alamin <=> Cobamide coenzyme. ATP + Cob(I)alamin <=> Triphosphate + Cobamide coenzyme (R01492, EC 2.5.1.17). Catalysed by cob(I)alamin adenosyltransferase: N8A98_10960; cob(I)alamin adenosyltransferase: cobO.
* Deoxycytidine <=> dCMP. dCMP + H2O <=> Deoxycytidine + Orthophosphate (R01664, EC 3.1.3.5, 3.1.3.89). Catalysed by 5'/3'-nucleotidase: surE; 5'-nucleotidase: N8A98_04200, N8A98_06685; 5'-nucleotidase / UDP-sugar diphosphatase: N8A98_14095.
* Pyridoxal <=> Pyridoxine. Pyridoxine + NADP+ <=> Pyridoxal + NADPH + H+ (R01708, EC 1.1.1.65). Catalysed by pyridoxine 4-dehydrogenase: N8A98_11165, N8A98_16750.
* Pyridoxal <=> Pyridoxamine. Pyridoxamine + H2O + Oxygen <=> Pyridoxal + Ammonia + Hydrogen peroxide (R01710, EC 1.4.3.5). Catalysed by pyridoxamine 5'-phosphate oxidase: pdxH.
* Pyridoxal <=> Pyridoxine. Pyridoxine + Oxygen <=> Pyridoxal + Hydrogen peroxide (R01711, EC 1.4.3.5). Catalysed by pyridoxamine 5'-phosphate oxidase: pdxH.
* (R)-S-Lactoylglutathione <=> (R)-Lactate. (R)-S-Lactoylglutathione + H2O <=> Glutathione + (R)-Lactate (R01736, EC 3.1.2.6). Catalysed by hydroxyacylglutathione hydrolase: gloB (N8A98_10855).
* O-Acetyl-L-homoserine <=> L-Homoserine. Acetyl-CoA + L-Homoserine <=> CoA + O-Acetyl-L-homoserine (R01776, EC 2.3.1.31). Catalysed by homoserine O-succinyltransferase/O-acetyltransferase: metA.
* D-Glucosamine <=> D-Glucosamine 6-phosphate. ATP + D-Glucosamine <=> ADP + D-Glucosamine 6-phosphate (R01961, EC 2.7.1.8). Catalysed by glucosamine kinase: N8A98_04675.
* O-Acetyl-L-homoserine <=> L-Homocysteine. O-Acetyl-L-homoserine + Thiosulfate + Thioredoxin + H+ <=> L-Homocysteine + Sulfite + Thioredoxin disulfide + Acetate (R02026). Catalysed by O-acetylhomoserine (thiol)-lyase: N8A98_17125.
* Imidazole-4-acetaldehyde <=> Imidazole-4-acetate. Imidazole-4-acetaldehyde + NAD+ + H2O <=> Imidazole-4-acetate + NADH + H+ (R04065, EC 1.2.1.3). Catalysed by aldehyde dehydrogenase (NAD+): N8A98_06195.
* Nicotinamide-beta-riboside <=> Nicotinamide. Nicotinamide-beta-riboside + Orthophosphate <=> Nicotinamide + alpha-D-Ribose 1-phosphate (R02294, EC 2.4.2.1). Catalysed by purine-nucleoside phosphorylase: N8A98_06205; purine-nucleoside phosphorylase: deoD.
* Nicotinamide-beta-riboside <=> Nicotinamide D-ribonucleotide. Nicotinamide D-ribonucleotide + H2O <=> Nicotinamide-beta-riboside + Orthophosphate (R02323, EC 3.1.3.5). Catalysed by 5'/3'-nucleotidase: surE; 5'-nucleotidase / UDP-sugar diphosphatase: N8A98_14095.
* Nicotinamide D-ribonucleotide <=> NAD+. NAD+ + H2O <=> AMP + Nicotinamide D-ribonucleotide (R00103, EC 3.6.1.9). Catalysed by nucleoside triphosphate diphosphatase: mazG.
* Nicotinamide D-ribonucleotide <=> NAD+. ATP + Nicotinamide D-ribonucleotide <=> Diphosphate + NAD+ (R00137, EC 2.7.7.18). Catalysed by nicotinate-nucleotide adenylyltransferase: N8A98_10240.
* Nicotinamide D-ribonucleotide <=> Nicotinate D-ribonucleotide. Nicotinamide D-ribonucleotide + H2O <=> Nicotinate D-ribonucleotide + Ammonia (R02322, EC 3.5.1.42). Catalysed by nicotinamide-nucleotide amidase: N8A98_19185.
* L-Rhamnose <=> L-Rhamnulose (R02437, EC 5.3.1.14). Catalysed by L-rhamnose isomerase / sugar isomerase: rhaI (N8A98_02920).
* 2-Dehydro-3-deoxy-L-rhamnonate <=> 2,4-Diketo-3-deoxy-L-fuconate. 2-Dehydro-3-deoxy-L-rhamnonate + NAD+ <=> 2,4-Diketo-3-deoxy-L-fuconate + NADH + H+ (R11339, EC 1.1.1.401). Catalysed by 2-dehydro-3-deoxy-L-rhamnonate dehydrogenase (NAD+): N8A98_21310.
* 2,4-Diketo-3-deoxy-L-fuconate <=> (S)-Lactate. 2,4-Diketo-3-deoxy-L-fuconate + H2O <=> (S)-Lactate + Pyruvate (R10691, EC 3.7.1.26). Catalysed by 2,4-didehydro-3-deoxy-L-rhamnonate hydrolase: N8A98_11465.
* Deoxycytidine <=> Deoxyuridine. Deoxycytidine + H2O <=> Deoxyuridine + Ammonia (R02485, EC 3.5.4.5). Catalysed by cytidine deaminase: N8A98_06210.
* Deoxyuridine <=> dUMP. ATP + Deoxyuridine <=> ADP + dUMP (R02099, EC 2.7.1.21). Catalysed by thymidine kinase: N8A98_15120.
* Deoxyuridine <=> dUMP. dUMP + H2O <=> Deoxyuridine + Orthophosphate (R02102, EC 3.1.3.5, 3.1.3.89). Catalysed by 5'/3'-nucleotidase: surE; 5'-nucleotidase: N8A98_04200, N8A98_06685; 5'-nucleotidase / UDP-sugar diphosphatase: N8A98_14095.
* Deoxyuridine <=> Uracil. Deoxyuridine + Orthophosphate <=> Uracil + 2-Deoxy-D-ribose 1-phosphate (R02484, EC 2.4.2.4, 2.4.2.1). Catalysed by thymidine phosphorylase: deoA; purine-nucleoside phosphorylase: N8A98_06205; purine-nucleoside phosphorylase: deoD.
* (R)-Lactaldehyde <=> Methylglyoxal. (R)-Lactaldehyde + NAD+ <=> Methylglyoxal + NADH + H+ (R02527, EC 1.1.1.79). Catalysed by glyoxylate/hydroxypyruvate reductase: N8A98_06095.
* (R)-S-Lactoylglutathione <=> Methylglyoxal. (R)-S-Lactoylglutathione <=> Glutathione + Methylglyoxal (R02530, EC 4.4.1.5). Catalysed by lactoylglutathione lyase: N8A98_21335.
* beta-D-Fructose 6-phosphate <=> alpha-D-Glucose 6-phosphate. alpha-D-Glucose 6-phosphate <=> beta-D-Fructose 6-phosphate (R02740, EC 5.3.1.9). Catalysed by glucose-6-phosphate isomerase: pgi.
* 2-Deoxy-D-ribose 1-phosphate <=> 2-Deoxy-D-ribose 5-phosphate (R02749, EC 5.4.2.7). Catalysed by phosphopentomutase: N8A98_06185.
* 2-Deoxy-D-ribose 5-phosphate <=> D-Glyceraldehyde 3-phosphate. 2-Deoxy-D-ribose 5-phosphate <=> D-Glyceraldehyde 3-phosphate + Acetaldehyde (R01066, EC 4.1.2.4). Catalysed by deoxyribose-phosphate aldolase: deoC (N8A98_06200).
* 2-Deoxy-D-ribose 5-phosphate <=> Deoxyribose. 2-Deoxy-D-ribose 5-phosphate + ADP <=> Deoxyribose + ATP (R02750, EC 2.7.1.15). Catalysed by ribokinase: N8A98_08550.
* 3-Oxoacyl-[acyl-carrier protein] <=> (3R)-3-Hydroxyacyl-[acyl-carrier protein]. (3R)-3-Hydroxyacyl-[acyl-carrier protein] + NADP+ <=> 3-Oxoacyl-[acyl-carrier protein] + NADPH + H+ (R02767, EC 1.1.1.100). Catalysed by 3-oxoacyl-[acyl-carrier protein] reductase: N8A98_00835, N8A98_01585, N8A98_03305, N8A98_14775, fabG.
* (3R)-3-Hydroxyacyl-[acyl-carrier protein] <=> trans-2,3-Dehydroacyl-[acyl-carrier protein]. (3R)-3-Hydroxyacyl-[acyl-carrier protein] <=> trans-2,3-Dehydroacyl-[acyl-carrier protein] + H2O (R10208, EC 4.2.1.59). Catalysed by 3-hydroxyacyl-[acyl-carrier protein] dehydratase / trans-2-decenoyl-[acyl-carrier protein] isomerase: fabA; 3-hydroxyacyl-[acyl-carrier-protein] dehydratase: fabZ.
* UDP-N-acetylmuramoyl-L-alanyl-gamma-D-glutamyl-L-lysine <=> UDPMurNAc(oyl-L-Ala-D-gamma-Glu-L-Lys-D-Ala-D-Ala). ATP + UDP-N-acetylmuramoyl-L-alanyl-gamma-D-glutamyl-L-lysine + D-Alanyl-D-alanine <=> ADP + Orthophosphate + UDPMurNAc(oyl-L-Ala-D-gamma-Glu-L-Lys-D-Ala-D-Ala) (R04573, EC 6.3.2.10). Catalysed by UDP-N-acetylmuramoyl-tripeptide--D-alanyl-D-alanine ligase: N8A98_15995.
* UDPMurNAc(oyl-L-Ala-D-gamma-Glu-L-Lys-D-Ala-D-Ala) <=> MurAc(oyl-L-Ala-D-gamma-Glu-L-Lys-D-Ala-D-Ala)-diphospho-undecaprenol. UDPMurNAc(oyl-L-Ala-D-gamma-Glu-L-Lys-D-Ala-D-Ala) + di-trans,poly-cis-Undecaprenyl phosphate <=> UMP + MurAc(oyl-L-Ala-D-gamma-Glu-L-Lys-D-Ala-D-Ala)-diphospho-undecaprenol (R05629, EC 2.7.8.13). Catalysed by phospho-N-acetylmuramoyl-pentapeptide-transferase: N8A98_13985, mraY.
* MurAc(oyl-L-Ala-D-gamma-Glu-L-Lys-D-Ala-D-Ala)-diphospho-undecaprenol <=> Undecaprenyl-diphospho-N-acetylmuramoyl-(N-acetylglucosamine)-L-alanyl-gamma-D-glutamyl-L-lysyl-D-alanyl-D-alanine. MurAc(oyl-L-Ala-D-gamma-Glu-L-Lys-D-Ala-D-Ala)-diphospho-undecaprenol + UDP-N-acetyl-alpha-D-glucosamine <=> Undecaprenyl-diphospho-N-acetylmuramoyl-(N-acetylglucosamine)-L-alanyl-gamma-D-glutamyl-L-lysyl-D-alanyl-D-alanine + UDP (R05662, EC 2.4.1.227). Catalysed by UDP-N-acetylglucosamine--N-acetylmuramyl-(pentapeptide) pyrophosphoryl-undecaprenol N-acetylglucosamine transferase: N8A98_16010.
* XTP <=> Xanthosine 5'-phosphate. XTP + H2O <=> Xanthosine 5'-phosphate + Diphosphate (R02720, EC 3.6.1.66). Catalysed by XTP/dITP diphosphohydrolase: N8A98_09285.
* Pantetheine <=> Pantetheine 4'-phosphate. ATP + Pantetheine <=> ADP + Pantetheine 4'-phosphate (R02971, EC 2.7.1.33). Catalysed by type I pantothenate kinase: coaA.
* UDP-N-acetylmuramoyl-L-alanine <=> UDP-N-acetylmuramate. ATP + UDP-N-acetylmuramate + L-Alanine <=> ADP + Orthophosphate + UDP-N-acetylmuramoyl-L-alanine (R03193, EC 6.3.2.8). Catalysed by UDP-N-acetylmuramate--alanine ligase: murC (N8A98_16015).
* 4-Trimethylammoniobutanal <=> 4-Trimethylammoniobutanoate. 4-Trimethylammoniobutanal + NAD+ + H2O <=> 4-Trimethylammoniobutanoate + NADH + H+ (R03283, EC 1.2.1.3). Catalysed by aldehyde dehydrogenase (NAD+): N8A98_06195.
* 2-Carboxy-2,5-dihydro-5-oxofuran-2-acetate <=> 2-Oxo-2,3-dihydrofuran-5-acetate. 2-Carboxy-2,5-dihydro-5-oxofuran-2-acetate <=> 2-Oxo-2,3-dihydrofuran-5-acetate + CO2 (R03470, EC 4.1.1.44). Catalysed by 4-carboxymuconolactone decarboxylase: N8A98_07470.
* 2',3'-Cyclic AMP <=> 3'-AMP. 2',3'-Cyclic AMP + H2O <=> 3'-AMP (R03537, EC 3.1.4.16). Catalysed by 2',3'-cyclic-nucleotide 2'-phosphodiesterase / 3'-nucleotidase: N8A98_15400; 2',3'-cyclic-nucleotide 2'-phosphodiesterase: N8A98_12685.
* 3'-AMP <=> Adenosine. 3'-AMP + H2O <=> Adenosine + Orthophosphate (R01562, EC 3.1.3.6). Catalysed by 2',3'-cyclic-nucleotide 2'-phosphodiesterase / 3'-nucleotidase: N8A98_15400; 5'/3'-nucleotidase: surE.
* 2',3'-Cyclic UMP <=> 3'-UMP. 2',3'-Cyclic UMP + H2O <=> 3'-UMP (R03538, EC 3.1.4.16). Catalysed by 2',3'-cyclic-nucleotide 2'-phosphodiesterase / 3'-nucleotidase: N8A98_15400; 2',3'-cyclic-nucleotide 2'-phosphodiesterase: N8A98_12685.
* 3'-UMP <=> Uridine. 3'-UMP + H2O <=> Uridine + Orthophosphate (R01877, EC 3.1.3.6). Catalysed by 2',3'-cyclic-nucleotide 2'-phosphodiesterase / 3'-nucleotidase: N8A98_15400; 5'/3'-nucleotidase: surE.
* Carbamate <=> Carbamoyl phosphate. ATP + Carbamate <=> ADP + Carbamoyl phosphate (R01395, EC 6.3.5.5). Catalysed by carbamoyl-phosphate synthase large subunit: carB; carbamoyl-phosphate synthase small subunit: carA.
* L-Selenocysteine <=> L-Alanine + Hydrogen selenide. L-Selenocysteine + Reduced acceptor <=> Hydrogen selenide + L-Alanine + Acceptor (R03599, EC 4.4.1.16). Catalysed by cysteine desulfurase / selenocysteine lyase: N8A98_18980.
* Phylloquinone <=> Phylloquinol. Phylloquinone + NADH + H+ <=> Phylloquinol + NAD+ (R03816, EC 1.6.5.2). Catalysed by NAD(P)H dehydrogenase (quinone): N8A98_00815, N8A98_20775.
* Glutaminyl-tRNA <=> L-Glutamyl-tRNA(Gln). Glutaminyl-tRNA + L-Glutamate + Orthophosphate + ADP <=> L-Glutamyl-tRNA(Gln) + L-Glutamine + ATP + H2O (R03905, EC 6.3.5.7). Catalysed by aspartyl-tRNA(Asn)/glutamyl-tRNA(Gln) amidotransferase subunit A: gatA (N8A98_19355); aspartyl-tRNA(Asn)/glutamyl-tRNA(Gln) amidotransferase subunit B: gatB (N8A98_19330); aspartyl-tRNA(Asn)/glutamyl-tRNA(Gln) amidotransferase subunit C: gatC (N8A98_19370).
* 2',3'-Cyclic CMP <=> 3'-CMP. 2',3'-Cyclic CMP + H2O <=> 3'-CMP (R03929, EC 3.1.4.16). Catalysed by 2',3'-cyclic-nucleotide 2'-phosphodiesterase / 3'-nucleotidase: N8A98_15400; 2',3'-cyclic-nucleotide 2'-phosphodiesterase: N8A98_12685.
* 3'-CMP <=> Cytidine. 3'-CMP + H2O <=> Cytidine + Orthophosphate (R02370, EC 3.1.3.6). Catalysed by 2',3'-cyclic-nucleotide 2'-phosphodiesterase / 3'-nucleotidase: N8A98_15400; 5'/3'-nucleotidase: surE.
* 3-Hydroxyisovaleryl-CoA <=> 3-Methylcrotonyl-CoA. 3-Hydroxyisovaleryl-CoA <=> 3-Methylcrotonyl-CoA + H2O (R04137, EC 4.2.1.17). Catalysed by 3-hydroxyacyl-CoA dehydrogenase / enoyl-CoA hydratase / 3-hydroxybutyryl-CoA epimerase: N8A98_11745.
* Globoside <=> alpha-D-Galactosyl-(1->4)-beta-D-galactosyl-(1->4)-beta-D-glucosyl-(1<->1)-ceramide. alpha-D-Galactosyl-(1->4)-beta-D-galactosyl-(1->4)-beta-D-glucosyl-(1<->1)-ceramide + N-Acetyl-D-galactosamine <=> Globoside + H2O (R04184, EC 3.2.1.52). Catalysed by hexosaminidase: N8A98_06380.
* alpha-D-Galactosyl-(1->4)-beta-D-galactosyl-(1->4)-beta-D-glucosyl-(1<->1)-ceramide <=> Lactosylceramide. alpha-D-Galactosyl-(1->4)-beta-D-galactosyl-(1->4)-beta-D-glucosyl-(1<->1)-ceramide + H2O <=> D-Galactose + Lactosylceramide (R03618, EC 3.2.1.22). Catalysed by alpha-galactosidase: N8A98_14615, N8A98_14620.
* (2S,3S)-3-Hydroxy-2-methylbutanoyl-CoA <=> 2-Methylacetoacetyl-CoA. (2S,3S)-3-Hydroxy-2-methylbutanoyl-CoA + NAD+ <=> 2-Methylacetoacetyl-CoA + NADH + H+ (R04203, EC 1.1.1.35). Catalysed by 3-hydroxyacyl-CoA dehydrogenase / enoyl-CoA hydratase / 3-hydroxybutyryl-CoA epimerase: N8A98_11745.
* (2S,3S)-3-Hydroxy-2-methylbutanoyl-CoA <=> 2-Methylbut-2-enoyl-CoA. (2S,3S)-3-Hydroxy-2-methylbutanoyl-CoA <=> 2-Methylbut-2-enoyl-CoA + H2O (R04204, EC 4.2.1.17). Catalysed by 3-hydroxyacyl-CoA dehydrogenase / enoyl-CoA hydratase / 3-hydroxybutyryl-CoA epimerase: N8A98_11745.
* N-Acetyl-D-galactosaminyl-(N-acetylneuraminyl)-D-galactosyl-D-glucosylceramide <=> GM3. N-Acetyl-D-galactosaminyl-(N-acetylneuraminyl)-D-galactosyl-D-glucosylceramide + H2O <=> GM3 + N-Acetyl-D-galactosamine (R04586, EC 3.2.1.52). Catalysed by hexosaminidase: N8A98_06380.
* Phenylpropanoate <=> cis-3-(Carboxy-ethyl)-3,5-cyclo-hexadiene-1,2-diol. Phenylpropanoate + Oxygen + NADH + H+ <=> cis-3-(Carboxy-ethyl)-3,5-cyclo-hexadiene-1,2-diol + NAD+ (R06782, EC 1.14.12.19). Catalysed by 3-phenylpropionate/trans-cinnamate dioxygenase ferredoxin reductase component: N8A98_21635; 3-phenylpropionate/trans-cinnamate dioxygenase ferredoxin component: N8A98_21630.
* 5-Hydroxyindoleacetaldehyde <=> 5-Hydroxyindoleacetate. 5-Hydroxyindoleacetaldehyde + NAD+ + H2O <=> 5-Hydroxyindoleacetate + H+ + NADH (R04903, EC 1.2.1.3). Catalysed by aldehyde dehydrogenase (NAD+): N8A98_06195.
* L-Selenocystathionine <=> Selenohomocysteine. L-Selenocystathionine + H2O <=> Selenohomocysteine + Ammonia + Pyruvate (R04941, EC 4.4.1.13). Catalysed by cysteine-S-conjugate beta-lyase: metC.
* Selenohomocysteine <=> L-Selenomethionine. Selenohomocysteine + 5-Methyltetrahydropteroyltri-L-glutamate <=> L-Selenomethionine + Tetrahydropteroyltri-L-glutamate (R09365, EC 2.1.1.13). Catalysed by 5-methyltetrahydrofolate--homocysteine methyltransferase: metH.
* GA2 <=> Lactosylceramide. GA2 + H2O <=> Lactosylceramide + N-Acetyl-D-galactosamine (R03492, EC 3.2.1.52). Catalysed by hexosaminidase: N8A98_06380.
* 2',3'-Cyclic GMP <=> Guanosine 3'-phosphate. 2',3'-Cyclic GMP + H2O <=> Guanosine 3'-phosphate (R05135, EC 3.1.4.16). Catalysed by 2',3'-cyclic-nucleotide 2'-phosphodiesterase / 3'-nucleotidase: N8A98_15400; 2',3'-cyclic-nucleotide 2'-phosphodiesterase: N8A98_12685.
* Guanosine 3'-phosphate <=> Guanosine. Guanosine 3'-phosphate + H2O <=> Guanosine + Orthophosphate (R02148, EC 3.1.3.6). Catalysed by 2',3'-cyclic-nucleotide 2'-phosphodiesterase / 3'-nucleotidase: N8A98_15400; 5'/3'-nucleotidase: surE.
* trans-3-Chloroacrylic acid <=> trans-3-Chloroallyl aldehyde. trans-3-Chloroallyl aldehyde + H2O <=> trans-3-Chloroacrylic acid + 2 H+ (R05237, EC 1.2.1.3). Catalysed by aldehyde dehydrogenase (NAD+): N8A98_06195.
* trans-3-Chloroallyl aldehyde <=> trans-3-Chloro-2-propene-1-ol. trans-3-Chloro-2-propene-1-ol + NAD+ <=> trans-3-Chloroallyl aldehyde + NADH + H+ (R05233, EC 1.1.1.1). Catalysed by S-(hydroxymethyl)glutathione dehydrogenase / alcohol dehydrogenase: N8A98_17690.
* cis-3-Chloroacrylic acid <=> cis-3-Chloroallyl aldehyde. cis-3-Chloroallyl aldehyde + H2O <=> cis-3-Chloroacrylic acid + 2 H+ (R05238, EC 1.2.1.3). Catalysed by aldehyde dehydrogenase (NAD+): N8A98_06195.
* cis-3-Chloroallyl aldehyde <=> cis-3-Chloro-2-propene-1-ol. cis-3-Chloro-2-propene-1-ol + NAD+ <=> cis-3-Chloroallyl aldehyde + NADH + H+ (R05234, EC 1.1.1.1). Catalysed by S-(hydroxymethyl)glutathione dehydrogenase / alcohol dehydrogenase: N8A98_17690.
* Chloroacetic acid <=> Chloroacetaldehyde. Chloroacetaldehyde + NAD+ + H2O <=> Chloroacetic acid + NADH + H+ (R05286, EC 1.2.1.3). Catalysed by aldehyde dehydrogenase (NAD+): N8A98_06195.
* Chloroacetic acid <=> Glycolate. Chloroacetic acid + H2O <=> Glycolate + Hydrochloric acid (R05287, EC 3.8.1.3). Catalysed by haloacetate dehalogenase: N8A98_00495.
* 4-Chlorocatechol <=> 5-Chloro-2-hydroxymuconic semialdehyde. 4-Chlorocatechol + Oxygen <=> 5-Chloro-2-hydroxymuconic semialdehyde (R05406, EC 1.13.11.2). Catalysed by catechol 2,3-dioxygenase: N8A98_05875.
* Biuret <=> Urea-1-carboxylate. Biuret + H2O <=> Urea-1-carboxylate + Ammonia (R05563, EC 3.5.1.84). Catalysed by biuret amidohydrolase: N8A98_16445, N8A98_16450.
* Cobalt-precorrin 3 <=> Cobalt-precorrin 4. Cobalt-precorrin 3 + S-Adenosyl-L-methionine <=> Cobalt-precorrin 4 + S-Adenosyl-L-homocysteine (R05809, EC 2.1.1.131). Catalysed by precorrin-3B C17-methyltransferase / cobalt-factor III methyltransferase: N8A98_03005, N8A98_04715.
* L-Allothreonine <=> Glycine. L-Allothreonine <=> Glycine + Acetaldehyde (R06171, EC 4.1.2.48). Catalysed by threonine aldolase: ltaE.
* 1D-chiro-Inositol <=> 1-Keto-D-chiro-inositol. 1D-chiro-Inositol + NAD+ <=> 1-Keto-D-chiro-inositol + NADH + H+ (R09951, EC 1.1.1.369). Catalysed by myo-inositol 2-dehydrogenase / D-chiro-inositol 1-dehydrogenase: iolG.
* 1-Keto-D-chiro-inositol <=> 2,4,6/3,5-Pentahydroxycyclohexanone (R09952, EC 5.3.99.11). Catalysed by 2-keto-myo-inositol isomerase: N8A98_21615.
* Linamarin <=> Acetone cyanohydrin. Linamarin + H2O <=> Acetone cyanohydrin + beta-D-Glucose (R10040, EC 3.2.1.21). Catalysed by beta-glucosidase: N8A98_19755; beta-glucosidase: N8A98_03430.
* 2-Dehydro-3-deoxy-L-fuconate <=> 2,4-Diketo-3-deoxy-L-fuconate. 2-Dehydro-3-deoxy-L-fuconate + NAD+ <=> 2,4-Diketo-3-deoxy-L-fuconate + NADH + H+ (R10690, EC 1.1.1.434). Catalysed by 2-dehydro-3-deoxy-L-fuconate 4-dehydrogenase: N8A98_03455.
* L-Allothreonine <=> L-2-Amino-3-oxobutanoic acid. L-Allothreonine + NADP+ <=> L-2-Amino-3-oxobutanoic acid + NADPH + H+ (R10851, EC 1.1.1.381). Catalysed by 3-hydroxy acid dehydrogenase / malonic semialdehyde reductase: N8A98_13655.
* (S)-2-Aminobutanoate <=> 2-Oxobutanoate. (S)-2-Aminobutanoate + 2-Oxoglutarate <=> 2-Oxobutanoate + L-Glutamate (R10991, EC 2.6.1.42). Catalysed by branched-chain amino acid aminotransferase: N8A98_14965.
* (S)-2-Aminobutanoate <=> gamma-L-Glutamyl-L-2-aminobutyrate. ATP + L-Glutamate + (S)-2-Aminobutanoate <=> ADP + Orthophosphate + gamma-L-Glutamyl-L-2-aminobutyrate (R10993, EC 6.3.2.2). Catalysed by glutamate---cysteine ligase: N8A98_04610.
* gamma-L-Glutamyl-L-2-aminobutyrate <=> Ophthalmate. ATP + gamma-L-Glutamyl-L-2-aminobutyrate + Glycine <=> ADP + Orthophosphate + Ophthalmate (R10994, EC 6.3.2.3). Catalysed by glutathione synthase: N8A98_03215, gshB.
* Acyl-[acyl-carrier protein] <=> Acyl phosphate. Acyl-[acyl-carrier protein] + Orthophosphate <=> Acyl phosphate + Acyl-carrier protein (R12240, EC 2.3.1.274). Catalysed by phosphate acyltransferase: plsX (N8A98_21665).
* UDP-N-acetylmuramoyl-L-alanine <=> UDP-N-acetyl-alpha-D-muramoyl-L-alanyl-L-glutamate. ATP + UDP-N-acetylmuramoyl-L-alanine + L-Glutamate <=> ADP + Orthophosphate + UDP-N-acetyl-alpha-D-muramoyl-L-alanyl-L-glutamate (R12272, EC 6.3.2.53). Catalysed by UDP-N-acetylmuramoyl-L-alanine---L-glutamate ligase: murD (N8A98_14325).
* UDP-N-acetyl-alpha-D-muramoyl-L-alanyl-L-glutamate <=> UDP-N-acetylmuramoyl-L-alanyl-D-glutamate. ATP + UDP-N-acetyl-alpha-D-muramoyl-L-alanyl-L-glutamate + H2O <=> AMP + Diphosphate + UDP-N-acetylmuramoyl-L-alanyl-D-glutamate (R12271, EC 5.1.1.23). Catalysed by UDP-N-acetyl-alpha-D-muramoyl-L-alanyl-L-glutamate epimerase: N8A98_14330.
* Daidzin <=> Daidzein. Daidzin + H2O <=> Daidzein + beta-D-Glucose (R13051, EC 3.2.1.21). Catalysed by beta-glucosidase: N8A98_19755; beta-glucosidase: N8A98_03430.
* Acyl-[acyl-carrier protein] + Malonyl-[acyl-carrier protein] <=> 3-Oxoacyl-[acyl-carrier protein] + CO2 + Acyl-carrier protein (R02768, EC 2.3.1.179, 2.3.1.41). Catalysed by 3-oxoacyl-[acyl-carrier-protein] synthase I: fabB; 3-oxoacyl-[acyl-carrier-protein] synthase II: fabF.

Other genes on the map:
* petA (N8A98_14555): ubiquinol-cytochrome c reductase iron-sulfur subunit [K00411; EC 7.1.1.8]
* N8A98_14560: cytochrome b N-terminal domain-containing protein [K00412]
* N8A98_14565: cytochrome c1 [K00413]
* cydX (N8A98_01795): cytochrome bd-I oxidase subunit CydX [K00424; EC 7.1.1.7]
* N8A98_04400: F0F1 ATP synthase subunit A [K02108]
* N8A98_04410: F0F1 ATP synthase subunit B [K02109]
* N8A98_04415: ATP F0F1 synthase subunit B [K02109]
* N8A98_04405: F0F1 ATP synthase subunit C [K02110]
* atpA (N8A98_10170): F0F1 ATP synthase subunit alpha [K02111; EC 7.1.2.2, 7.2.2.1]
* atpD (N8A98_10180): F0F1 ATP synthase subunit beta [K02112; EC 7.1.2.2, 7.2.2.1]
* N8A98_10165: F0F1 ATP synthase subunit delta [K02113]
* N8A98_10185: F0F1 ATP synthase subunit epsilon [K02114]
* N8A98_10175: F0F1 ATP synthase subunit gamma [K02115]
* N8A98_04525: cytochrome c oxidase assembly protein [K02258]
* ctaD (N8A98_04540): cytochrome c oxidase subunit I [K02274; EC 7.1.1.9]
* N8A98_12840: cbb3-type cytochrome c oxidase subunit I [K02274; EC 7.1.1.9]
* coxB (N8A98_04545): cytochrome c oxidase subunit II [K02275; EC 7.1.1.9]
* N8A98_12845: cytochrome c oxidase subunit II [K02275; EC 7.1.1.9]
* N8A98_04520: cytochrome c oxidase subunit 3 [K02276; EC 7.1.1.9]
* N8A98_12830: heme-copper oxidase subunit III family protein [K02276; EC 7.1.1.9]
* N8A98_12835: cytochrome c oxidase subunit 3 [K02276; EC 7.1.1.9]
* N8A98_12825: cytochrome C oxidase subunit IV family protein [K02277; EC 7.1.1.9]
* cyoC (N8A98_07315): cytochrome o ubiquinol oxidase subunit III [K02299]
* cyoD (N8A98_07310): cytochrome o ubiquinol oxidase subunit IV [K02300]
* N8A98_11470: ribose ABC transporter [K02431; EC 5.1.3.29]
* N8A98_01065: glucosamine-6-phosphate deaminase [K02564; EC 3.5.99.6]
* N8A98_15985: penicillin-binding protein 2 [K03587; EC 3.4.16.4]
* N8A98_10835: transglycosylase domain-containing protein [K03814; EC 2.4.99.28]
* N8A98_23225: NAD(P)/FAD-dependent oxidoreductase [K03885; EC 1.6.5.9]
* N8A98_02625: PBP1A family penicillin-binding protein [K05366; EC 2.4.99.28, 3.4.16.4]
* N8A98_08410: PBP1A family penicillin-binding protein [K05366; EC 2.4.99.28, 3.4.16.4]
* N8A98_18915: penicillin-binding protein 1A [K05366; EC 2.4.99.28, 3.4.16.4]
* pbpC (N8A98_12265): penicillin-binding protein 1C [K05367; EC 2.4.99.28]
* N8A98_18630: SPOR domain-containing protein [K07258; EC 3.4.16.4]
* N8A98_19070: D-alanyl-D-alanine carboxypeptidase [K07258; EC 3.4.16.4]
* N8A98_06090: cytochrome c family protein [K08738]
* N8A98_23015: AGE family epimerase/isomerase [K18479; EC 5.3.1.31]

Modules complete in this genome:
* Valine/isoleucine biosynthesis, pyruvate => valine / 2-oxobutanoate => isoleucine (M00019)
* Serine biosynthesis, glycerate-3P => serine (M00020)
* Cysteine biosynthesis, serine => cysteine (M00021)
* Shikimate pathway, phosphoenolpyruvate + erythrose-4P => chorismate (M00022)
* Tryptophan biosynthesis, chorismate => tryptophan (M00023)
* Ornithine biosynthesis, glutamate => ornithine (M00028)
* De novo purine biosynthesis, PRPP + glutamine => IMP (M00048)
* Adenine ribonucleotide biosynthesis, IMP => ADP,ATP (M00049)
* Guanine ribonucleotide biosynthesis, IMP => GDP,GTP (M00050)
* Pyrimidine ribonucleotide biosynthesis, UMP => UDP/UTP,CDP/CTP (M00052)
* Polyamine biosynthesis, arginine => ornithine => putrescine (M00134)
* beta-Oxidation, acyl-CoA synthesis (M00086)
* Glucuronate degradation, glucuronate => pyruvate + glyceraldehyde-3P (M00061)
* Cytochrome bd ubiquinol oxidase (M00153)
* NADH:quinone oxidoreductase, prokaryotes (M00144)
* Succinate dehydrogenase, prokaryotes (M00149)
* Citrate cycle, first carbon oxidation, oxaloacetate => 2-oxoglutarate (M00010)
* Citrate cycle, second carbon oxidation, 2-oxoglutarate => oxaloacetate (M00011)
* Glycolysis, core module involving three-carbon compounds (M00002)
* Gluconeogenesis, oxaloacetate => fructose-6P (M00003)
* Pentose phosphate pathway (Pentose phosphate cycle) (M00004)
* PRPP biosynthesis, ribose-5P => PRPP (M00005)
* Pentose phosphate pathway, oxidative phase, glucose-6P => ribulose-5P (M00006)
* NAD biosynthesis, aspartate => quinolinate => NAD (M00115)
* Glutathione biosynthesis, glutamate => glutathione (M00118)
* Pentose phosphate pathway, non-oxidative phase, fructose-6P => ribose-5P (M00007)
* Entner-Doudoroff pathway, glucose-6P => glyceraldehyde-3P + pyruvate (M00008)
* Citrate cycle (TCA cycle, Krebs cycle) (M00009)
* Proline biosynthesis, glutamate => proline (M00015)
* Lysine biosynthesis, succinyl-DAP pathway, aspartate => lysine (M00016)
* Coenzyme A biosynthesis, pantothenate => CoA (M00120)
* Propanoyl-CoA metabolism, propanoyl-CoA => succinyl-CoA (M00741)
* Cytochrome bc1 complex respiratory unit (M00151)
* Cytochrome c oxidase, prokaryotes (M00155)
* UDP-Glc biosynthesis, Glc => UDP-Glc (M00549)
* Galactonate degradation, De Ley-Doudoroff pathway, galactonate => glycerate-3P (M00552)
* Glycine cleavage system (M00621)
* Assimilatory nitrate reduction, nitrate => ammonia (M00531)
* Isoleucine biosynthesis, threonine => 2-oxobutanoate => isoleucine (M00570)
* F-type ATPase, prokaryotes and chloroplasts (M00157)
* Leucine biosynthesis, 2-oxoisovalerate => 2-oxoisocaproate (M00432)
* Fatty acid biosynthesis, elongation (M00083)
* Pyruvate oxidation, pyruvate => acetyl-CoA (M00307)
* CAM (Crassulacean acid metabolism), light (M00169)
* Arginine biosynthesis, ornithine => arginine (M00844)
* dTDP-L-Rha biosynthesis, Glc-1P => dTDP-L-Rha (M00793)
* Glycogen biosynthesis, glucose-1P => glycogen/starch (M00854)
* Lipoic acid biosynthesis, plants and bacteria, octanoyl-ACP => dihydrolipoyl-E2/H (M00881)
* Molybdenum cofactor biosynthesis, GTP => molybdenum cofactor (M00880)
* Proline degradation, proline => glutamate (M00970)
* Guanine ribonucleotide degradation, GMP => Urate (M00959)
* Cobalamin biosynthesis, aerobic, uroporphyrinogen III => precorrin 2 => cobyrinate a,c-diamide (M00925)
* UDP-GlcNAc biosynthesis, prokaryotes, Fru-6P => UDP-GlcNAc (M00909)
* Adenine ribonucleotide degradation, AMP => Urate (M00958)
* UDP-MurNAc biosynthesis, Fru-6P => UDP-MurNAc (M00995)
* UDP-GlcA/GalA biosynthesis, UDP-Glc => UDP-GlcA => UDP-GalA (M00999)
* GDP-Man biosynthesis, Fru-6P => GDP-Man (M01000)
